One subsystem of Path2Models BMID000000140720, a genome-scale metabolic model of Mycobacterium bovis (strain BCG / Pasteur 1173P2): 12 reactions and 21 genes.
The model assigns no subsystems; reactions are grouped by the KEGG pathway of their KEGG reaction, so a group may be only a fragment of its pathway. Arrows are two-way because the pipeline did not curate directions.

- H(+) + AMP + Holo-[carboxylase] ⇌ biotinyl-5'-AMP + Apo-[carboxylase] in the intracellular. Biotinyl-5'-AMP:apo-[carboxylase] ligase (AMP-forming) (EC 6.3.4.10, 6.3.4.11, 6.3.4.15, 6.3.4.9), encoded by BCG_3308c.
- H(+) + ATP + biotin ⇌ diphosphate(3-) + biotinyl-5'-AMP in the intracellular. biotin:CoA ligase (AMP-forming) (EC 6.2.1.11, 6.3.4.10, 6.3.4.11, 6.3.4.15, 6.3.4.9), encoded by BCG_3308c.
- diphosphate(3-) + AMP + pimeloyl-CoA(5-) ⇌ CoA + pimelate(2-) + ATP in the intracellular. 6-Carboxyhyxanoate:CoA ligase (AMP-forming) (EC 6.2.1.14), encoded by MetaCyc_GJW7_1647_MONOMER.
- 2 H(+) + dethiobiotin(1-) + 2 S-adenosyl-L-methionine + 2 e(-) + a sulfur acceptor ⇌ biotin + 2 5'-deoxyadenosine + 2 L-methionine zwitterion in the intracellular. dethiobiotin:sulfur sulfurtransferase (EC 2.8.1.6), encoded by BCG_1627.
- H2O + biotin + NADP(+) ⇌ H(+) + biotinate sulfoxide + NADPH in the intracellular. Biotin sulfoxide reductase (EC 1.-.-.-), encoded by BCG_1503.
- 3 H(+) + dethiobiotin(1-) + ADP + phosphate ⇌ 7,8-diaminononanoate cation + CO(2) + ATP in the intracellular. 7,8-Diaminononanoate:carbon-dioxide cyclo-ligase (EC 6.3.3.3), encoded by BCG_1623 or MetaCyc_GJW7_1648_MONOMER.
- H(+) + L-alanine zwitterion + pimeloyl-CoA(5-) ⇌ 8-amino-7-oxononanoic acid zwitterion + CoA + CO(2) in the intracellular. 6-Carboxyhexanoyl-CoA:L-alanine C-carboxyhexanoyltransferase (decarboxylating) (EC 2.3.1.47), encoded by BCG_0063 or BCG_1622 or MetaCyc_GJW7_68_MONOMER or MetaCyc_GJW7_1647_MONOMER.
- 8-amino-7-oxononanoic acid zwitterion + S-adenosyl-L-methionine ⇌ 7,8-diaminononanoate cation + S-adenosyl-4-methylthio-2-oxobutanoate in the intracellular. S-Adenosyl-L-methionine:8-amino-7-oxononanoate aminotransferase (EC 2.6.1.62), encoded by BCG_1621 or MetaCyc_GJW7_1646_MONOMER.
- 8-amino-7-oxononanoic acid zwitterion + CO(2) + holo-[acyl-carrier protein] ⇌ Pimelyl-[acyl-carrier protein] + L-alanine zwitterion in the intracellular. RXN-11484.c (EC 2.3.1.47), encoded by BCG_0063 or BCG_1622.
- 2 H2O + Holo-[carboxylase] ⇌ Biocytin + 2 a peptide in the intracellular. R04869 (EC 3.4.-.-), encoded by BCG_2240c or BCG_2241c or BCG_2557c or BCG_2680 or BCG_2685 or BCG_3726c.
- H(+) + NADPH + 3-Ketoglutaryl-[acp] methyl ester ⇌ NADP(+) + 3-Hydroxyglutaryl-[acp] methyl ester in the intracellular. 3-hydroxyglutaryl-[acp]-methyl-ester:NADP+ oxidoreductase (EC 1.1.1.100), encoded by BCG_0280c or BCG_1412 or BCG_3566c or BCG_3623c.
- H(+) + NADPH + 3-Ketopimeloyl-[acp] methyl ester ⇌ NADP(+) + 3-Hydroxypimeloyl-[acp] methyl ester in the intracellular. 3-hydroxypimeloyl-[acp]-methyl-ester:NADP+ oxidoreductase (EC 1.1.1.100), encoded by BCG_0280c or BCG_1412 or BCG_3566c or BCG_3623c.

Subsystem: Biotin metabolism